Glucosinolate biosynthesis in an organism or community that the file does not name
Subsystem of model_aferrooxidans_new (ruirnunes/MicrobialCommunity), a genome-scale metabolic model of an organism or community that the file does not name. It holds 3 reactions and 1 gene.

- 2-Oxoglutarate + L-Valine ⇌ L-Glutamate + 3-Methyl-2-oxobutanoic acid in the inside. L-Valine + 2-Oxoglutarate <=> 3-Methyl-2-oxobutanoic acid + L-Glutamate (EC 2.6.1.42, 2.6.1.6), encoded by ACU54460. KEGG R01214.
- L-Leucine + 2-Oxoglutarate ⇌ L-Glutamate + 4-Methyl-2-oxopentanoate in the inside. L-Leucine + 2-Oxoglutarate <=> 4-Methyl-2-oxopentanoate + L-Glutamate (EC 2.6.1.42, 2.6.1.67, 2.6.1.6), encoded by ACU54460. KEGG R01090.
- L-Isoleucine + 2-Oxoglutarate ⇌ L-Glutamate + (S)-3-Methyl-2-oxopentanoic acid in the inside. L-Isoleucine + 2-Oxoglutarate <=> (S)-3-Methyl-2-oxopentanoic acid + L-Glutamate (EC 2.6.1.42), encoded by ACU54460. KEGG R02199.